Alanine and aspartate metabolism in Enterococcus faecalis T11
Subsystem of AGORA2 Enterococcus faecalis T11, a genome-scale metabolic model of Enterococcus faecalis T11, version 2.01. It holds 8 reactions and 9 genes.

- N(omega)-(L-Arginino)succinate ⇌ L-arginine + Fumarate in the cytosol. Argininosuccinate Lyase (EC 4.3.2.1), encoded by 565640.5.1578_25.peg. Rhea 24023; KEGG R01086; MetaNetX MNXR95948.
- N-acetyl-L-aspartate(2-) + H2O → Acetate + L-aspartate in the cytosol. N-Acetyl-L-Aspartate Amidohydrolase (EC 3.5.1.15), encoded by EFMG_RS04960. MetaNetX MNXR101806.
- L-aspartate + H+ ⇌ L-alanine + CO2 in the cytosol. L-aspartate 4-carboxy-lyase (L-alanine-forming) (EC 4.1.1.12), encoded by 565640.5.863.peg.
- L-alanine + glyoxylate → Glycine + Pyruvate in the cytosol. Alanine glyoxylate aminotransferase (irreversible) (EC 2.6.1.44), encoded by EFMG_RS04060 and EFMG_RS04060. MetaNetX MNXR574.
- L-alanine ⇌ D-alanine in the cytosol. Alanine Racemase (EC 5.1.1.1), encoded by 565640.5.682.peg. Rhea 20252; KEGG R00401; MetaNetX MNXR95693.
- 2 D-alanine + ATP → ADP + D-Alanyl-D-alanine + H+ + phosphate in the cytosol. D-alanine--D-alanine ligase (EC 6.3.2.4), no gene assigned. MetaNetX MNXR614.
- 2-Oxoglutarate + L-aspartate ⇌ L-glutamate + Oxaloacetate in the cytosol. Aspartate Transaminase (EC 2.6.1.1), encoded by 565640.5.1587.peg or 565640.5.721.peg or 565640.5.980.peg. Rhea 21827; KEGG R00355; MetaNetX MNXR96079.
- L-asparagine + H2O → L-aspartate + Ammonium in the cytosol. L-Asparagine Amidohydrolase / Cyanoamino Acid Metabolism / Nitrogen Metabolism Ec:3.5.1.1 Ec:3.5.1.38, encoded by 565640.5.2080_15.peg. MetaNetX MNXR81754.

Genes: EFMG_RS04060, 565640.5.682.peg, 565640.5.1578_25.peg, 565640.5.863.peg, 565640.5.1587.peg, 565640.5.721.peg, 565640.5.980.peg, EFMG_RS04960, 565640.5.2080_15.peg